One subsystem of Generated by homology with MetaCyc database (JunGeng/Microbiota-D3), a genome-scale metabolic model of Bacteroides ovatus: 3 reactions and 4 genes.

1. ribitol-5-phosphate cytidylyltransferase;D-ribitol-5-phosphate cytidylyltransferase, EC 2.7.7.40
   D-ribitol 5-phosphate + CTP + H+ => CDP-ribitol + diphosphate  (system)
   Genes: Bovatus_RS19740

2. GalNAc-GalNAc-Rbo-P-Glc-AATGal-PP-undecaprenol phosphocholine transferase
   CDP-choline + GalNAc-GalNAc-(Rib-ol)-P-Glc-AATGal-PP-undecaprenol => CMP + (Chol-P-GalNAc)-GalNAc-(Rib-ol)-P-Glc-AATGal-PP-undecaprenol + H+  (system)
   Genes: Bovatus_RS17060

3. Rbo-P-Glc-AATGal-PP-undecaprenol N-acetyl-D-galactosamine transferase
   UDP-N-acetyl-alpha-D-galactosamine + (Rib-ol)-P-Glc-AATGal-PP-undecaprenol => GalNAc-(Rib-ol)-P-Glc-AATGal-PP-undecaprenol + H+ + UDP  (system)
   Genes: Bovatus_RS17100 or Bovatus_RS17080

Genes: Bovatus_RS19740, Bovatus_RS17060, Bovatus_RS17100, Bovatus_RS17080

Subsystem: type IV lipoteichoic acid biosynthesis (S. pneumoniae)